One subsystem of AGORA2 Intestinibacter nov ERR2221096, a genome-scale metabolic model of Intestinibacter nov ERR2221096, version 2.01: 26 reactions and 18 genes.
Reactions are grouped by the subsystem they have in other AGORA2 strains.

reaction | equation | compartment | EC | gene rule | PMID
CDP-glycerol polyglycerophosphate glycerophosphotransferase | N-Acetyl-beta-D-mannosaminyl-1,4-N-acetyl-D- glucosaminyldiphosphoundecaprenol + 45 CDPglycerol <=> 45 CMP + 45 H+ + Prenol-45n teichoic acid | cytoplasm | - | - | -
D-alanine-polyphosphoribitol ligase | 45 D-alanine + 45 ATP + Prenol-45n teichoic acid => 45 AMP + 45 H2O + 45 Diphosphate + Prenol-45n teichoic acid-alanine substituted | cytoplasm | - | - | -
Teichoic acid D-alanine substituted export | Peptidoglycan polymer (n-1 subunits) + Prenol-45n teichoic acid-alanine substituted <=> glycerol teichoic acid (n=45), linked, D-ala substituted + Undecaprenyl phosphate | cytoplasm | - | - | -
UDP-N-acetylglucosamine:undecaprenylphosphate N-acetylglucosamine -1-phosphate transferase | UDP-N-acetyl-alpha-D-glucosamine(2-) + Undecaprenyl phosphate => UMP + Undecaprenyl diphospho N-acetyl-glucosamine | cytoplasm | 2.7.8.33 | - | -
Minor teichoic acid synthesis (n=30) | H2O + 30 UDP-N-acetyl-D-galactosamine(2-) + 30 UDPglucose <=> minor teichoic acid (acetylgalactosamine glucose phosphate, n=30) + 30 UDP + 30 UMP | cytoplasm | - | - | -
teichuronic acid n=45 unlinked GalNAc-GlcA repeated | 45 UDP-N-acetyl-D-galactosamine(2-) + 45 UDP-D-glucuronate <=> 45 H+ + teichuronic acid (GlcA + GalNac, 45 repeating unit) + 45 UDP + 45 UMP | cytoplasm | - | ERR2221096.contigs.RAST.CDS.659 and unknown genes | -
phospho-N-acetylmuramoyl-pentapeptide-transferase (gamma-glutamate) | UDP-N-acetylmuramoyl-L-alanyl-gamma-D-glutamyl-L-lysyl-D-alanyl-D-alanine + Undecaprenyl phosphate => Undecaprenyl-diphospho-N-acetylmuramoyl-L-alanyl-gamma-D-glutamyl-L-lysyl-D-alanyl-D-alanine + UMP | cytoplasm | 2.7.8.13 | ERR2221096.contigs.RAST.CDS.1461 | -
UDP-N-acetylglucosamine-N-acetylmuramyl-(pentapeptide)pyrophosphoryl-undecaprenol N-acetylglucosamine transferase | Undecaprenyl-diphospho-N-acetylmuramoyl-L-alanyl-gamma-D-glutamyl-L-lysyl-D-alanyl-D-alanine + UDP-N-acetyl-alpha-D-glucosamine(2-) => H+ + Undecaprenyl-diphospho-N-acetylmuramoyl-(N-acetylglucosamine)-L-alanyl-gamma-D-glutamyl-L-lysyl-D-alanyl-D-alanine + UDP | cytoplasm | 2.4.1.227 | ERR2221096.contigs.RAST.CDS.1464 | -
phospho-N-acetylmuramoyl-pentapeptide-transferase (meso-2,6-diaminopimelate) | Undecaprenyl phosphate + UDP-N-acetylmuramoyl-L-alanyl-D-glutamyl-meso-2,6-diaminopimeloyl-D-alanyl-D-alanine => Undecaprenyl-diphospho-N-acetylmuramoyl-L-alanyl-D-glutamyl-meso-2,6-diaminopimeloyl-D-alanyl-D-alanine + UMP | cytoplasm | 2.7.8.13 | ERR2221096.contigs.RAST.CDS.1461 | -
UDP-N-acetylglucosamine-N-acetylmuramyl-(pentapeptide)pyrophosphoryl-undecaprenol N-acetylglucosamine transferase | UDP-N-acetyl-alpha-D-glucosamine(2-) + Undecaprenyl-diphospho-N-acetylmuramoyl-L-alanyl-D-glutamyl-meso-2,6-diaminopimeloyl-D-alanyl-D-alanine => H+ + Undecaprenyl-diphospho-N-acetylmuramoyl-(N-acetylglucosamine)-L-ala-D-glu-meso-2,6-diaminopimeloyl-D-ala-D-ala + UDP | cytoplasm | 2.4.1.227 | ERR2221096.contigs.RAST.CDS.1464 | -
Peptidoglycan subunit synthesis | Peptidoglycan polymer (n-1 subunits) + H+ + Undecaprenyl-diphospho-N-acetylmuramoyl-(N-acetylglucosamine)-L-ala-D-glu-meso-2,6-diaminopimeloyl-D-ala-D-ala => Peptidoglycan polymer (n subunits) + CO2 + Undecaprenyl diphosphate | cytoplasm | - | ERR2221096.contigs.RAST.CDS.3189 or ERR2221096.contigs.RAST.CDS.3152 | -
undecaprenyl-diphosphatase | H2O + Undecaprenyl diphosphate => H+ + phosphate + Undecaprenyl phosphate | cytoplasm | 3.6.1.27 | ERR2221096.contigs.RAST.CDS.1902 | -
Teichoic acid glucose substituted export | Peptidoglycan polymer (n-1 subunits) + Prenol-45n teichoic acid-glucose substituted <=> glycerol teichoic acid (n=45), linked, glucose substituted + Undecaprenyl phosphate | cytoplasm | - | - | -
Teichoic acid unsubstituted export | Peptidoglycan polymer (n-1 subunits) + Prenol-45n teichoic acid <=> glycerol teichoic acid (n=45), linked, unsubstituted + Undecaprenyl phosphate | cytoplasm | - | - | -
Polyglycerol-phosphate alpha-glucosyltransferase | Prenol-45n teichoic acid + 45 UDPglucose <=> 45 H+ + Prenol-45n teichoic acid-glucose substituted + 45 UDP | cytoplasm | - | - | -
glucosamine-1-phosphate N-acetyltransferase | Acetyl-CoA + D-Glucosamine 1-phosphate => N-Acetyl-D-glucosamine 1-phosphate + CoA + H+ | cytoplasm | 2.3.1.157 | ERR2221096.contigs.RAST.CDS.2024 and ERR2221096.contigs.RAST.CDS.2024 | -
Hexadecanoyl(palmitoyl)-glycerol-3-phosphate O-acyltransferase | Glycerol 3-phosphate + fa6coa,Iso-C16:0 CoA Isohexadecanoyl-CoA <=> 1-hexadecanoyl-sn-glycerol 3-phosphate + CoA | cytoplasm | - | ERR2221096.contigs.RAST.CDS.479 and (ERR2221096.contigs.RAST.CDS.630 or ERR2221096.contigs.RAST.CDS.631) | -
phosphoglucosamine mutase | D-Glucosamine 1-phosphate <=> D-Glucosamine 6-phosphate | cytoplasm | 5.4.2.10 | ERR2221096.contigs.RAST.CDS.1380 | -
Stearoyl-glycerol-3-phosphate O-acyltransferase | Glycerol 3-phosphate + Stearoyl-CoA (n-C18:0CoA) => 1-octadecanoyl-sn-glycerol 3-phosphate + CoA | cytoplasm | - | (ERR2221096.contigs.RAST.CDS.630 or ERR2221096.contigs.RAST.CDS.631) and ERR2221096.contigs.RAST.CDS.479 | -
Tetradecanoyl-CoA(myristoyl)-glycerol-3-phosphate O-acyltransferase | Glycerol 3-phosphate + Tetradecanoyl-CoA (n-C14:0CoA) <=> 1-tetradecanoyl-sn-glycerol 3-phosphate + CoA | cytoplasm | - | (ERR2221096.contigs.RAST.CDS.630 or ERR2221096.contigs.RAST.CDS.631) and ERR2221096.contigs.RAST.CDS.479 | -
UDP-N-acetylenolpyruvoylglucosamine reductase | H+ + NADPH + UDP-N-acetyl-3-O-(1-carboxyvinyl)-D-glucosamine => NADP+ + UDP-N-acetylmuramate | cytoplasm | 1.1.1.158 | ERR2221096.contigs.RAST.CDS.2642 | -
UDP-N-acetylmuramoyl-L-alanine synthetase | L-alanine + ATP + UDP-N-acetylmuramate => ADP + H+ + phosphate + UDP-N-acetylmuramoyl-L-alanine | cytoplasm | 6.3.2.8 | ERR2221096.contigs.RAST.CDS.2021 | -
UDP-N-acetylmuramoyl-L-alanyl-D-glutamate synthetase | ATP + D-Glutamate + UDP-N-acetylmuramoyl-L-alanine => ADP + H+ + phosphate + UDP-N-acetylmuramoyl-L-alanyl-D-glutamate | cytoplasm | 6.3.2.9 | ERR2221096.contigs.RAST.CDS.1462 | -
UDP-N-acetylmuramoyl-L-alanyl-D-glutamyl-meso-2,6-diaminopimelate synthetase | meso-2,6-Diaminoheptanedioate + ATP + UDP-N-acetylmuramoyl-L-alanyl-D-glutamate => ADP + H+ + phosphate + UDP-N-acetylmuramoyl-L-alanyl-D-gamma-glutamyl-meso-2,6-diaminopimelate | cytoplasm | 6.3.2.13 | ERR2221096.contigs.RAST.CDS.92 or ERR2221096.contigs.RAST.CDS.1438 | -
UDP-N-acetylmuramoyl-L-alanyl-D-glutamyl-meso-2,6-diaminopimeloyl-D-alanyl-D-alanine synthetase | D-Alanyl-D-alanine + ATP + UDP-N-acetylmuramoyl-L-alanyl-D-gamma-glutamyl-meso-2,6-diaminopimelate => ADP + H+ + phosphate + UDP-N-acetylmuramoyl-L-alanyl-D-glutamyl-meso-2,6-diaminopimeloyl-D-alanyl-D-alanine | cytoplasm | 6.3.2.15 | - | -
Undecaprenyl diphosphate synthase | Farnesyl diphosphate + 8 Isopentenyl diphosphate => 8 Diphosphate + Undecaprenyl diphosphate | cytoplasm | 2.5.1.31 | ERR2221096.contigs.RAST.CDS.2338 or ERR2221096.contigs.RAST.CDS.1170 | -

Genes: ERR2221096.contigs.RAST.CDS.2024, ERR2221096.contigs.RAST.CDS.479, ERR2221096.contigs.RAST.CDS.630, ERR2221096.contigs.RAST.CDS.631, ERR2221096.contigs.RAST.CDS.1461, ERR2221096.contigs.RAST.CDS.3189, ERR2221096.contigs.RAST.CDS.3152, ERR2221096.contigs.RAST.CDS.1380, ERR2221096.contigs.RAST.CDS.659, ERR2221096.contigs.RAST.CDS.92, ERR2221096.contigs.RAST.CDS.1438, ERR2221096.contigs.RAST.CDS.1464, ERR2221096.contigs.RAST.CDS.1462, ERR2221096.contigs.RAST.CDS.2021, ERR2221096.contigs.RAST.CDS.2642, ERR2221096.contigs.RAST.CDS.1902, ERR2221096.contigs.RAST.CDS.2338, ERR2221096.contigs.RAST.CDS.1170

Subsystem: Cell wall biosynthesis